Path2Models BMID000000140392: Toluene degradation
Organism: Desulfomicrobium baculatum (strain DSM 4028 / VKM B-1378)
1 reaction and 1 gene.
The model assigns no subsystems; reactions are grouped by the KEGG pathway of their KEGG reaction, so a group may be only a fragment of its pathway. Arrows are two-way because the pipeline did not curate directions.

1. Toluene,NADPH:oxogen oxidoreductase (3-hydroxylating) (MNXR15357_i), EC 1.14.13.-
   H2O + 3-phenylphenol + NADP(+) ⇌ H(+) + dioxygen + NADPH + toluene  (intracellular)
   Genes: Dbac_0585